AGORA2 Salmonella enterica subsp enterica serovar Heidelberg str SL476: Folate metabolism
Organism: Salmonella enterica subsp enterica serovar Heidelberg str SL476
28 reactions and 30 genes.

1. 4-amino-4-deoxychorismate synthase (ADCS), EC 2.6.1.85
   chorismate + L-glutamine => 4-amino-4-deoxychorismate + L-glutamate  (cytosol)
   Genes: 454169.8.1957_22.peg or 454169.8.3581_21.peg

2. 4-aminobenzoate synthase (ADCL), EC 4.1.3.38
   4-amino-4-deoxychorismate => 4-Aminobenzoate + H+ + Pyruvate  (cytosol)
   Genes: 454169.8.1291.peg

3. dihydropteroate synthase (DHPS), EC 2.5.1.15
   2-Amino-4-hydroxy-6-hydroxymethyl-7,8-dihydropteridine + 4-Aminobenzoate => Dihydropteroate + H2O  (cytosol)
   Genes: (SEHA_RS17490 or WP_000764711.1) or WP_000445204.1

4. dihydrofolate synthase (DHFS), EC 6.3.2.12
   ATP + Dihydropteroate + L-glutamate => ADP + 7,8-Dihydrofolate + H+ + phosphate  (cytosol)
   Genes: 454169.8.2518_11_19.peg

5. dihydrofolate reductase (DHFOR2), EC 1.5.1.3
   7,8-Dihydrofolate + NADP+ <=> Folate + NADPH  (cytosol)
   Genes: WP_000624379.1 or SEHA_RS00995

6. Dihydrofolate Reductase (DHFR), EC 1.5.1.3
   7,8-Dihydrofolate + H+ + NADPH <=> NADP+ + 5,6,7,8-Tetrahydrofolate  (cytosol)
   Genes: 454169.8.166_12.peg

7. 5-Formyltetrahydrofolate:L-glutamate N-formiminotransferase (5MTHFGLUNFT)
   5-formyltetrahydrofolate(2-) + L-glutamate <=> H+ + N-Formyl-L-glutamate + 5,6,7,8-Tetrahydrofolate  (cytosol)
   Genes: WP_001285165.1 or SEHA_RS18060

8. TetrahydrofolateL-glutamate gamma-ligase (ADP-forming) (FPGS_tm), EC 6.3.2.17
   ATP + L-glutamate + 5,6,7,8-Tetrahydrofolate => ADP + H+ + phosphate + Tetrahydrofolyl-[Glu](2)  (cytosol)
   Genes: 454169.8.2518_11_19.peg

9. Glutamate formiminotransferase (EC 2.1.2.5) @ Glutamate formyltransferase (GLUFORT)
   5-Formiminotetrahydrofolate + L-glutamate <=> N-Formimidoyl-L-glutamate + H+ + 5,6,7,8-Tetrahydrofolate  (cytosol)
   Genes: SEHA_RS18060 or WP_001285165.1

10. Glycine Cleavage System (GLYCL), EC 2.1.2.10
   Glycine + NAD+ + 5,6,7,8-Tetrahydrofolate => CO2 + 5,10-Methylenetetrahydrofolate + NADH + Ammonium  (cytosol)
   Genes: WP_001266937.1 or WP_000972962.1 or (SEHA_RS13725 or WP_001028594.1)

11. methylenetetrahydrofolate reductase NADPH2 (METFR), EC 1.5.1.20
   5-Methyltetrahydrofolate + NADP+ <=> 2 H+ + 5,10-Methylenetetrahydrofolate + NADPH  (cytosol)
   Genes: SEHA_RS21505 or WP_000007505.1

12. Methylenetetrahydrofolate Dehydrogenase (NADP) (MTHFD), EC 1.5.1.5
   5,10-Methylenetetrahydrofolate + NADP+ <=> 5,10-Methenyltetrahydrofolate + NADPH  (cytosol)
   Genes: SEHA_RS03645 and SEHA_RS03645

13. aminomethyltransferase (FOMETR)
   5-formyltetrahydrofolate(2-) + H+ <=> H2O + 5,10-Methenyltetrahydrofolate  (cytosol)
   Genes: SEHA_RS13725 or WP_001028594.1

14. Methenyltetrahydrofolate Cyclohydrolase (MTHFC), EC 3.5.4.9
   H2O + 5,10-Methenyltetrahydrofolate <=> 10-Formyltetrahydrofolate + H+  (cytosol)
   Genes: SEHA_RS03645 and SEHA_RS03645

15. Folylpolyglutamate Synthetase (10Fthf) (FPGS7), EC 6.3.2.17
   10-Formyltetrahydrofolate + ATP + 4 L-glutamate => 10-formyltetrahydrofolate-[Glu](5) + ADP + 3 H2O + H+ + phosphate  (cytosol)
   Genes: SEHA_RS12980 and SEHA_RS12980

16. formyltetrahydrofolate deformylase (FTHFD), EC 3.5.1.10
   10-Formyltetrahydrofolate + H2O => Formate + H+ + 5,6,7,8-Tetrahydrofolate  (cytosol)
   Genes: WP_001191156.1 or SEHA_RS09905

17. rxn03005 (THFHL)
   N2-Formyl-N1-(5-phospho-D-ribosyl)glycinamide + 2 H+ + 5,6,7,8-Tetrahydrofolate <=> N1-(5-Phospho-D-ribosyl)glycinamide + H2O + 5,10-Methenyltetrahydrofolate  (cytosol)
   Genes: WP_001028594.1 or SEHA_RS13725

18. dihydropteroate synthase (FOLD3), EC 2.5.1.15
   2-Amino-4-hydroxy-6-hydroxymethyl-7,8-dihydropteridine diphosphate + 4-Aminobenzoate => Dihydropteroate + Diphosphate  (cytosol)
   Genes: 454169.8.3410.peg

19. Meso-diaminopimelate D-dehydrogenase (DAPMDH), EC 1.4.1.16
   meso-2,6-Diaminoheptanedioate + H2O + NADP+ <=> H+ + L-2-Amino-6-oxopimelate + NADPH + Ammonium  (cytosol)
   Genes: 454169.8.3085.peg

20. Dihydroneopterin triphosphate pyrophosphatase (DNTPPA), EC 3.6.1.-
   7,8-dihydroneopterin 3-triphosphate(4-) + H2O => Dihydroneopterin monophosphate + H+ + Diphosphate  (cytosol)

21. Dihydroneopterin monophosphate dephosphorylase (DNMPPA), EC 3.6.1.-
   Dihydroneopterin monophosphate + H2O => Dihydroneopterin + phosphate  (cytosol)

22. dihydroneopterin aldolase (DHNPA), EC 4.1.2.25
   Dihydroneopterin => 2-Amino-4-hydroxy-6-hydroxymethyl-7,8-dihydropteridine + glycolaldehyde  (cytosol)
   Genes: 454169.8.3295_7.peg

23. 2-amino-4-hydroxy-6-hydroxymethyldihydropteridine diphosphokinase (HPPK), EC 2.7.6.3
   2-Amino-4-hydroxy-6-hydroxymethyl-7,8-dihydropteridine + ATP => 2-Amino-4-hydroxy-6-hydroxymethyl-7,8-dihydropteridine diphosphate + AMP + H+  (cytosol)
   Genes: 454169.8.278.peg

24. 5-Formethyltetrahydrofolate Cyclo-Ligase (FTHFCL), EC 6.3.3.2
   5-formyltetrahydrofolate(2-) + ATP => ADP + 5,10-Methenyltetrahydrofolate + phosphate  (cytosol)
   Genes: (WP_001531806.1 or SEHA_RS16150) or WP_001263750.1

25. GTP 7, 8-8, 9-Dihydrolase (r0120), EC 3.5.4.16
   GTP + H2O => Formamidopyrimidine nucleoside triphosphate  (cytosol)
   Genes: SEHA_RS12115

26. Formamidopyrimidine Nucleoside Triphosphate 7, 8-8, 9-Dihydrolase (r0775), EC 3.5.4.16
   Formamidopyrimidine nucleoside triphosphate + H2O => 2,5-Diaminopyrimidine nucleoside triphosphate + Formate + H+  (cytosol)
   Genes: SEHA_RS12115

27. GTP 7, 8-8, 9-Dihydrolase (r0777), EC 3.5.4.16
   2,5-Diaminopyrimidine nucleoside triphosphate => 2,5-Diamino-6-(5-triphosphoryl-3,4-trihydroxy-2-oxopentyl)- amino-4-oxopyrimidine  (cytosol)
   Genes: SEHA_RS12115

28. 2-Amino-4-Hydroxy-6- (Erythro-1, 2, 3-Trihydroxypropyl) Dihydropteridine Triphosphate 7, 8-8, 9-Dihydrolase (r0708), EC 3.5.4.16
   7,8-dihydroneopterin 3-triphosphate(4-) + H2O => 2,5-Diamino-6-(5-triphosphoryl-3,4-trihydroxy-2-oxopentyl)- amino-4-oxopyrimidine  (cytosol)
   Genes: SEHA_RS12115

Genes: WP_001285165.1, SEHA_RS18060, 454169.8.1291.peg, 454169.8.1957_22.peg, 454169.8.3581_21.peg, 454169.8.3085.peg, WP_000624379.1, SEHA_RS00995, 454169.8.166_12.peg, 454169.8.2518_11_19.peg, 454169.8.3295_7.peg, SEHA_RS17490, WP_000764711.1, WP_000445204.1, 454169.8.3410.peg, SEHA_RS13725, WP_001028594.1, SEHA_RS12980, WP_001531806.1, SEHA_RS16150, WP_001263750.1, WP_001191156.1, SEHA_RS09905, WP_001266937.1, WP_000972962.1, 454169.8.278.peg, SEHA_RS21505, WP_000007505.1, SEHA_RS03645, SEHA_RS12115